Metabolic pathways - Glutamicibacter ectropisis (part 1 of 4)
KEGG pathway gey01100
Organism: Glutamicibacter ectropisis (Prokaryotes > Bacteria > Actinomycetota > Glutamicibacter)
The steps and any description are KEGG's general ones. This genome's genes are matched to them by orthology.
Only part of this genome's gene assignments is listed here.
Class: Pathway map

Valine/isoleucine biosynthesis, pyruvate => valine / 2-oxobutanoate => isoleucine (module M00019, complete in this genome):
1) Pyruvate <=> (S)-2-Acetolactate. (S)-2-Acetolactate + CO2 <=> 2 Pyruvate (R00226, EC 2.2.1.6). Catalysed by acetolactate synthase I/II/III large subunit: QMQ05_06760; acetolactate synthase I/III small subunit: ilvN (QMQ05_06765).
2) (S)-2-Acetolactate <=> 3-Hydroxy-3-methyl-2-oxobutanoic acid (R05071, EC 1.1.1.86). Catalysed by ketol-acid reductoisomerase: ilvC (QMQ05_06770).
3) 3-Hydroxy-3-methyl-2-oxobutanoic acid => (R)-2,3-Dihydroxy-3-methylbutanoate. (R)-2,3-Dihydroxy-3-methylbutanoate + NADP+ <=> 3-Hydroxy-3-methyl-2-oxobutanoic acid + NADPH + H+ (R04440, EC 1.1.1.86). Catalysed by ketol-acid reductoisomerase: ilvC.
* Alternative to steps 2-3: (S)-2-Acetolactate => (R)-2,3-Dihydroxy-3-methylbutanoate. (R)-2,3-Dihydroxy-3-methylbutanoate + NADP+ <=> (S)-2-Acetolactate + NADPH + H+ (R04439, EC 1.1.1.86). Catalysed by ketol-acid reductoisomerase: ilvC.
4) (R)-2,3-Dihydroxy-3-methylbutanoate <=> 3-Methyl-2-oxobutanoic acid. (R)-2,3-Dihydroxy-3-methylbutanoate <=> 3-Methyl-2-oxobutanoic acid + H2O (R04441, EC 4.2.1.9). Catalysed by dihydroxy-acid dehydratase: ilvD (QMQ05_06490), ilvD (QMQ05_06755).
5) 3-Methyl-2-oxobutanoic acid <=> L-Valine. Reaction R01214.
6) New starting compound: 2-Oxobutanoate <=> (S)-2-Aceto-2-hydroxybutanoate. Pyruvate + 2-Oxobutanoate <=> (S)-2-Aceto-2-hydroxybutanoate + CO2 (R08648, EC 2.2.1.6). Catalysed by acetolactate synthase I/II/III large subunit: QMQ05_06760; acetolactate synthase I/III small subunit: ilvN.
7) (S)-2-Aceto-2-hydroxybutanoate <=> (R)-3-Hydroxy-3-methyl-2-oxopentanoate (R05069, EC 1.1.1.86). Catalysed by ketol-acid reductoisomerase: ilvC.
8) (R)-3-Hydroxy-3-methyl-2-oxopentanoate => (R)-2,3-Dihydroxy-3-methylpentanoate. (R)-2,3-Dihydroxy-3-methylpentanoate + NADP+ <=> (R)-3-Hydroxy-3-methyl-2-oxopentanoate + NADPH + H+ (R05068, EC 1.1.1.86). Catalysed by ketol-acid reductoisomerase: ilvC.
9) (R)-2,3-Dihydroxy-3-methylpentanoate <=> (S)-3-Methyl-2-oxopentanoic acid. (R)-2,3-Dihydroxy-3-methylpentanoate <=> (S)-3-Methyl-2-oxopentanoic acid + H2O (R05070, EC 4.2.1.9). Catalysed by dihydroxy-acid dehydratase: ilvD.
10) (S)-3-Methyl-2-oxopentanoic acid <=> L-Isoleucine. Reaction R02199.

De novo purine biosynthesis, PRPP + glutamine => IMP (module M00048, complete in this genome):
1) 5-Phospho-alpha-D-ribose 1-diphosphate + L-Glutamine <=> 5-Phosphoribosylamine. 5-Phosphoribosylamine + Diphosphate + L-Glutamate <=> L-Glutamine + 5-Phospho-alpha-D-ribose 1-diphosphate + H2O (R01072, EC 2.4.2.14). Catalysed by amidophosphoribosyltransferase: purF (QMQ05_12425).
2) 5-Phosphoribosylamine <=> 5'-Phosphoribosylglycinamide. ATP + 5-Phosphoribosylamine + Glycine <=> ADP + Orthophosphate + 5'-Phosphoribosylglycinamide (R04144, EC 6.3.4.13). Catalysed by phosphoribosylamine---glycine ligase: purD (QMQ05_12405).
3) 5'-Phosphoribosylglycinamide <=> 5'-Phosphoribosyl-N-formylglycinamide. 10-Formyltetrahydrofolate + 5'-Phosphoribosylglycinamide <=> Tetrahydrofolate + 5'-Phosphoribosyl-N-formylglycinamide (R04325, EC 2.1.2.2). Catalysed by phosphoribosylglycinamide formyltransferase 1: purN (QMQ05_03115).
4) 5'-Phosphoribosyl-N-formylglycinamide <=> 2-(Formamido)-N1-(5'-phosphoribosyl)acetamidine. ATP + 5'-Phosphoribosyl-N-formylglycinamide + L-Glutamine + H2O <=> ADP + Orthophosphate + 2-(Formamido)-N1-(5'-phosphoribosyl)acetamidine + L-Glutamate (R04463, EC 6.3.5.3). Catalysed by phosphoribosylformylglycinamidine synthase subunit PurS: purS (QMQ05_01765); phosphoribosylformylglycinamidine synthase subunit PurQ / glutaminase: purQ (QMQ05_01760); phosphoribosylformylglycinamidine synthase subunit PurL: purL (QMQ05_01755).
5) 2-(Formamido)-N1-(5'-phosphoribosyl)acetamidine <=> Aminoimidazole ribotide. ATP + 2-(Formamido)-N1-(5'-phosphoribosyl)acetamidine <=> ADP + Orthophosphate + Aminoimidazole ribotide (R04208, EC 6.3.3.1). Catalysed by phosphoribosylformylglycinamidine cyclo-ligase: purM (QMQ05_12430).
6) Aminoimidazole ribotide <=> 5-Carboxyamino-1-(5-phospho-D-ribosyl)imidazole. Reaction R07404.
7) 5-Carboxyamino-1-(5-phospho-D-ribosyl)imidazole <=> 1-(5-Phospho-D-ribosyl)-5-amino-4-imidazolecarboxylate (R07405, EC 5.4.99.18). Catalysed by 5-(carboxyamino)imidazole ribonucleotide mutase: purE (QMQ05_03700).
8) 1-(5-Phospho-D-ribosyl)-5-amino-4-imidazolecarboxylate <=> 1-(5'-Phosphoribosyl)-5-amino-4-(N-succinocarboxamide)-imidazole. Reaction R04591.
9) 1-(5'-Phosphoribosyl)-5-amino-4-(N-succinocarboxamide)-imidazole <=> 1-(5'-Phosphoribosyl)-5-amino-4-imidazolecarboxamide. 1-(5'-Phosphoribosyl)-5-amino-4-(N-succinocarboxamide)-imidazole <=> Fumarate + 1-(5'-Phosphoribosyl)-5-amino-4-imidazolecarboxamide (R04559, EC 4.3.2.2). Catalysed by adenylosuccinate lyase: purB (QMQ05_14395).
10) 1-(5'-Phosphoribosyl)-5-amino-4-imidazolecarboxamide <=> 1-(5'-Phosphoribosyl)-5-formamido-4-imidazolecarboxamide. 10-Formyltetrahydrofolate + 1-(5'-Phosphoribosyl)-5-amino-4-imidazolecarboxamide <=> Tetrahydrofolate + 1-(5'-Phosphoribosyl)-5-formamido-4-imidazolecarboxamide (R04560, EC 2.1.2.3). Catalysed by phosphoribosylaminoimidazolecarboxamide formyltransferase / IMP cyclohydrolase: purH (QMQ05_03145).
11) 1-(5'-Phosphoribosyl)-5-formamido-4-imidazolecarboxamide <=> IMP. IMP + H2O <=> 1-(5'-Phosphoribosyl)-5-formamido-4-imidazolecarboxamide (R01127, EC 3.5.4.10). Catalysed by phosphoribosylaminoimidazolecarboxamide formyltransferase / IMP cyclohydrolase: purH.

Deoxyribonucleotide biosynthesis, ADP/GDP/CDP/UDP => dATP/dGTP/dCTP/dUTP (module M00053, complete in this genome):
1) ADP <=> dADP. dADP + Thioredoxin disulfide + H2O <=> Thioredoxin + ADP (R02017, EC 1.17.4.1). Catalysed by ribonucleoside-diphosphate reductase alpha chain: nrdE (QMQ05_08740); ribonucleoside-diphosphate reductase beta chain: nrdF (QMQ05_08735).
2) dADP <=> dATP. ATP + dADP <=> ADP + dATP (R01137, EC 2.7.4.6). Catalysed by nucleoside-diphosphate kinase: ndk (QMQ05_08990).
3) New starting compound: GDP <=> dGDP. dGDP + Thioredoxin disulfide + H2O <=> GDP + Thioredoxin (R02019, EC 1.17.4.1). Catalysed by ribonucleoside-diphosphate reductase alpha chain: nrdE; ribonucleoside-diphosphate reductase beta chain: nrdF.
4) dGDP <=> dGTP. ATP + dGDP <=> ADP + dGTP (R01857, EC 2.7.4.6). Catalysed by nucleoside-diphosphate kinase: ndk.
5) New starting compound: CDP <=> dCDP. dCDP + Thioredoxin disulfide + H2O <=> Thioredoxin + CDP (R02024, EC 1.17.4.1). Catalysed by ribonucleoside-diphosphate reductase alpha chain: nrdE; ribonucleoside-diphosphate reductase beta chain: nrdF.
6) dCDP <=> dCTP. ATP + dCDP <=> ADP + dCTP (R02326, EC 2.7.4.6). Catalysed by nucleoside-diphosphate kinase: ndk.
7) New starting compound: UDP <=> dUDP. dUDP + Thioredoxin disulfide + H2O <=> Thioredoxin + UDP (R02018, EC 1.17.4.1). Catalysed by ribonucleoside-diphosphate reductase alpha chain: nrdE; ribonucleoside-diphosphate reductase beta chain: nrdF.
8) dUDP <=> dUTP. ATP + dUDP <=> ADP + dUTP (R02331, EC 2.7.4.6). Catalysed by nucleoside-diphosphate kinase: ndk.

Lysine biosynthesis, succinyl-DAP pathway, aspartate => lysine (module M00016, complete in this genome):
1) L-Aspartate <=> 4-Phospho-L-aspartate. ATP + L-Aspartate <=> ADP + 4-Phospho-L-aspartate (R00480, EC 2.7.2.4). Catalysed by aspartate kinase: QMQ05_01865.
2) 4-Phospho-L-aspartate <=> L-Aspartate 4-semialdehyde. L-Aspartate 4-semialdehyde + Orthophosphate + NADP+ <=> 4-Phospho-L-aspartate + NADPH + H+ (R02291, EC 1.2.1.11). Catalysed by aspartate-semialdehyde dehydrogenase: asd (QMQ05_11815).
3) L-Aspartate 4-semialdehyde <=> (2S,4S)-4-Hydroxy-2,3,4,5-tetrahydrodipicolinate. Reaction R10147.
4) (2S,4S)-4-Hydroxy-2,3,4,5-tetrahydrodipicolinate <=> 2,3,4,5-Tetrahydrodipicolinate. 2,3,4,5-Tetrahydrodipicolinate + NAD+ + H2O <=> (2S,4S)-4-Hydroxy-2,3,4,5-tetrahydrodipicolinate + NADH + H+ (R04198, EC 1.17.1.8). Catalysed by 4-hydroxy-tetrahydrodipicolinate reductase: dapB (QMQ05_04975). Alternatively: 2,3,4,5-Tetrahydrodipicolinate + NADP+ + H2O <=> (2S,4S)-4-Hydroxy-2,3,4,5-tetrahydrodipicolinate + NADPH + H+ (R04199, EC 1.17.1.8). Catalysed by 4-hydroxy-tetrahydrodipicolinate reductase: dapB.
5) 2,3,4,5-Tetrahydrodipicolinate <=> N-Succinyl-2-L-amino-6-oxoheptanedioate. Succinyl-CoA + 2,3,4,5-Tetrahydrodipicolinate + H2O <=> CoA + N-Succinyl-2-L-amino-6-oxoheptanedioate (R04365, EC 2.3.1.117). Catalysed by 2,3,4,5-tetrahydropyridine-2,6-dicarboxylate N-succinyltransferase: dapD (QMQ05_10725).
6) N-Succinyl-2-L-amino-6-oxoheptanedioate <=> N-Succinyl-LL-2,6-diaminoheptanedioate. Reaction R04475.
7) N-Succinyl-LL-2,6-diaminoheptanedioate <=> LL-2,6-Diaminoheptanedioate. N-Succinyl-LL-2,6-diaminoheptanedioate + H2O <=> Succinate + LL-2,6-Diaminoheptanedioate (R02734, EC 3.5.1.18). Catalysed by succinyl-diaminopimelate desuccinylase: dapE (QMQ05_10720).
8) LL-2,6-Diaminoheptanedioate <=> meso-2,6-Diaminoheptanedioate (R02735, EC 5.1.1.7). Catalysed by diaminopimelate epimerase: dapF (QMQ05_05090).
9) meso-2,6-Diaminoheptanedioate <=> L-Lysine. meso-2,6-Diaminoheptanedioate <=> L-Lysine + CO2 (R00451, EC 4.1.1.20). Catalysed by diaminopimelate decarboxylase: lysA (QMQ05_06070).

Histidine biosynthesis, PRPP => histidine (module M00026, complete in this genome):
1) 5-Phospho-alpha-D-ribose 1-diphosphate <=> 1-(5-Phospho-D-ribosyl)-ATP. 1-(5-Phospho-D-ribosyl)-ATP + Diphosphate <=> ATP + 5-Phospho-alpha-D-ribose 1-diphosphate (R01071, EC 2.4.2.17). Catalysed by ATP phosphoribosyltransferase: hisG (QMQ05_09650).
2) 1-(5-Phospho-D-ribosyl)-ATP <=> Phosphoribosyl-AMP. 1-(5-Phospho-D-ribosyl)-ATP + H2O <=> Phosphoribosyl-AMP + Diphosphate (R04035, EC 3.6.1.31). Catalysed by phosphoribosyl-ATP pyrophosphohydrolase: QMQ05_09655.
3) Phosphoribosyl-AMP <=> 5-(5-Phospho-D-ribosylaminoformimino)-1-(5-phosphoribosyl)-imidazole-4-carboxamide. Phosphoribosyl-AMP + H2O <=> 5-(5-Phospho-D-ribosylaminoformimino)-1-(5-phosphoribosyl)-imidazole-4-carboxamide (R04037, EC 3.5.4.19). Catalysed by phosphoribosyl-AMP cyclohydrolase: hisI (QMQ05_09625).
4) 5-(5-Phospho-D-ribosylaminoformimino)-1-(5-phosphoribosyl)-imidazole-4-carboxamide <=> N-(5'-Phospho-D-1'-ribulosylformimino)-5-amino-1-(5''-phospho-D-ribosyl)-4-imidazolecarboxamide. Reaction R04640.
5) N-(5'-Phospho-D-1'-ribulosylformimino)-5-amino-1-(5''-phospho-D-ribosyl)-4-imidazolecarboxamide <=> D-erythro-1-(Imidazol-4-yl)glycerol 3-phosphate. N-(5'-Phospho-D-1'-ribulosylformimino)-5-amino-1-(5''-phospho-D-ribosyl)-4-imidazolecarboxamide + L-Glutamine <=> D-erythro-1-(Imidazol-4-yl)glycerol 3-phosphate + 1-(5'-Phosphoribosyl)-5-amino-4-imidazolecarboxamide + L-Glutamate (R04558, EC 4.3.2.10). Catalysed by imidazole glycerol-phosphate synthase subunit HisF: hisF (QMQ05_09645); imidazole glycerol-phosphate synthase subunit HisH: hisH (QMQ05_05130).
6) D-erythro-1-(Imidazol-4-yl)glycerol 3-phosphate <=> 3-(Imidazol-4-yl)-2-oxopropyl phosphate. D-erythro-1-(Imidazol-4-yl)glycerol 3-phosphate <=> 3-(Imidazol-4-yl)-2-oxopropyl phosphate + H2O (R03457, EC 4.2.1.19). Catalysed by imidazoleglycerol-phosphate dehydratase: hisB (QMQ05_05125).
7) 3-(Imidazol-4-yl)-2-oxopropyl phosphate <=> L-Histidinol phosphate. Reaction R03243.
8) L-Histidinol phosphate <=> L-Histidinol. Reaction R03013.
9) L-Histidinol <=> L-Histidinal. L-Histidinol + NAD+ <=> L-Histidinal + NADH + H+ (R03012, EC 1.1.1.23). Catalysed by histidinol dehydrogenase: hisD (QMQ05_10105).
10) L-Histidinal <=> L-Histidine. L-Histidinal + H2O + NAD+ <=> L-Histidine + NADH + H+ (R01163, EC 1.1.1.23). Catalysed by histidinol dehydrogenase: hisD.

Citrate cycle, first carbon oxidation, oxaloacetate => 2-oxoglutarate (module M00010, complete in this genome):
1) Oxaloacetate + Acetyl-CoA <=> Citrate. Citrate + CoA <=> Acetyl-CoA + H2O + Oxaloacetate (R00351, EC 2.3.3.1, 2.3.3.5). Catalysed by citrate synthase: QMQ05_10735; 2-methylcitrate synthase: QMQ05_05395.
2) Citrate <=> Isocitrate. Citrate <=> cis-Aconitate + H2O (R01325, EC 4.2.1.3). Catalysed by aconitate hydratase A / 2-methylisocitrate dehydratase: acnA (QMQ05_09880). Then: Isocitrate <=> cis-Aconitate + H2O (R01900, EC 4.2.1.3). Catalysed by aconitate hydratase A / 2-methylisocitrate dehydratase: acnA. Alternatively: Citrate <=> Isocitrate (R01324, EC 4.2.1.3). Catalysed by aconitate hydratase A / 2-methylisocitrate dehydratase: acnA.
3) Isocitrate <=> 2-Oxoglutarate. Isocitrate + NADP+ <=> Oxalosuccinate + NADPH + H+ (R01899, EC 1.1.1.42). Catalysed by isocitrate dehydrogenase: QMQ05_03200. Then: Oxalosuccinate <=> 2-Oxoglutarate + CO2 (R00268, EC 1.1.1.42). Catalysed by isocitrate dehydrogenase: QMQ05_03200. Alternatively: Isocitrate + NADP+ <=> 2-Oxoglutarate + CO2 + NADPH + H+ (R00267, EC 1.1.1.42). Catalysed by isocitrate dehydrogenase: QMQ05_03200.

C5 isoprenoid biosynthesis, non-mevalonate pathway (module M00096, complete in this genome):
1) D-Glyceraldehyde 3-phosphate + Pyruvate <=> 1-Deoxy-D-xylulose 5-phosphate. Pyruvate + D-Glyceraldehyde 3-phosphate <=> 1-Deoxy-D-xylulose 5-phosphate + CO2 (R05636, EC 2.2.1.7). Catalysed by 1-deoxy-D-xylulose-5-phosphate synthase: dxs (QMQ05_09860).
2) 1-Deoxy-D-xylulose 5-phosphate <=> 2-C-Methyl-D-erythritol 4-phosphate. 2-C-Methyl-D-erythritol 4-phosphate + NADP+ <=> 1-Deoxy-D-xylulose 5-phosphate + NADPH + H+ (R05688, EC 1.1.1.267). Catalysed by 1-deoxy-D-xylulose-5-phosphate reductoisomerase: dxr (QMQ05_04590).
3) 2-C-Methyl-D-erythritol 4-phosphate <=> 4-(Cytidine 5'-diphospho)-2-C-methyl-D-erythritol. 2-C-Methyl-D-erythritol 4-phosphate + CTP <=> 4-(Cytidine 5'-diphospho)-2-C-methyl-D-erythritol + Diphosphate (R05633, EC 2.7.7.60). Catalysed by 2-C-methyl-D-erythritol 4-phosphate cytidylyltransferase / 2-C-methyl-D-erythritol 2,4-cyclodiphosphate synthase: ispD (QMQ05_02650).
4) 4-(Cytidine 5'-diphospho)-2-C-methyl-D-erythritol <=> 2-Phospho-4-(cytidine 5'-diphospho)-2-C-methyl-D-erythritol. Reaction R05634.
5) 2-Phospho-4-(cytidine 5'-diphospho)-2-C-methyl-D-erythritol <=> 2-C-Methyl-D-erythritol 2,4-cyclodiphosphate. 2-Phospho-4-(cytidine 5'-diphospho)-2-C-methyl-D-erythritol <=> 2-C-Methyl-D-erythritol 2,4-cyclodiphosphate + CMP (R05637, EC 4.6.1.12). Catalysed by 2-C-methyl-D-erythritol 4-phosphate cytidylyltransferase / 2-C-methyl-D-erythritol 2,4-cyclodiphosphate synthase: ispD.
6) 2-C-Methyl-D-erythritol 2,4-cyclodiphosphate <=> 1-Hydroxy-2-methyl-2-butenyl 4-diphosphate. 2-C-Methyl-D-erythritol 2,4-cyclodiphosphate + 2 Reduced ferredoxin <=> 1-Hydroxy-2-methyl-2-butenyl 4-diphosphate + H2O + 2 Oxidized ferredoxin (R08689, EC 1.17.7.1). Catalysed by (E)-4-hydroxy-3-methylbut-2-enyl-diphosphate synthase: ispG (QMQ05_04615). Alternatively: 1-Hydroxy-2-methyl-2-butenyl 4-diphosphate + H2O + Oxidized flavodoxin <=> 2-C-Methyl-D-erythritol 2,4-cyclodiphosphate + Reduced flavodoxin (R10859, EC 1.17.7.3). Catalysed by (E)-4-hydroxy-3-methylbut-2-enyl-diphosphate synthase: ispG.
7) 1-Hydroxy-2-methyl-2-butenyl 4-diphosphate <=> Isopentenyl diphosphate. Reaction R05884.
8) Isopentenyl diphosphate <=> Dimethylallyl diphosphate (R01123, EC 5.3.3.2). Catalysed by isopentenyl-diphosphate Delta-isomerase: idi (QMQ05_06745).

Glycolysis (Embden-Meyerhof pathway), glucose => pyruvate (module M00001, complete in this genome):
1) alpha-D-Glucose <=> alpha-D-Glucose 6-phosphate. Reaction R01786 or R02189 or R09085.
2) alpha-D-Glucose 6-phosphate <=> D-Fructose 6-phosphate (R13199, EC 5.3.1.9). Catalysed by glucose-6-phosphate isomerase: QMQ05_09345.
3) D-Fructose 6-phosphate <=> D-Fructose 1,6-bisphosphate. ATP + D-Fructose 6-phosphate <=> ADP + D-Fructose 1,6-bisphosphate (R00756, EC 2.7.1.11). Catalysed by ATP-dependent phosphofructokinase / diphosphate-dependent phosphofructokinase: QMQ05_11755.
4) D-Fructose 1,6-bisphosphate <=> Glycerone phosphate + D-Glyceraldehyde 3-phosphate (R01068, EC 4.1.2.13). Catalysed by fructose-bisphosphate aldolase, class II: fbaA (QMQ05_01085).
5) Glycerone phosphate <=> D-Glyceraldehyde 3-phosphate. D-Glyceraldehyde 3-phosphate <=> Glycerone phosphate (R01015, EC 5.3.1.1). Catalysed by triosephosphate isomerase (TIM): tpiA (QMQ05_09375).
6) D-Glyceraldehyde 3-phosphate <=> 3-Phospho-D-glyceroyl phosphate. Reaction R01061 or R01063.
7) 3-Phospho-D-glyceroyl phosphate <=> 3-Phospho-D-glycerate. Reaction R01512.
8) 3-Phospho-D-glycerate <=> 2-Phospho-D-glycerate. Reaction R01518.
9) 2-Phospho-D-glycerate <=> Phosphoenolpyruvate. 2-Phospho-D-glycerate <=> Phosphoenolpyruvate + H2O (R00658, EC 4.2.1.11). Catalysed by enolase 1/2/3: eno (QMQ05_03550).
10) Phosphoenolpyruvate <=> Pyruvate. ATP + Pyruvate <=> ADP + Phosphoenolpyruvate (R00200, EC 2.7.1.40). Catalysed by pyruvate kinase: pyk (QMQ05_09575).

Shikimate pathway, phosphoenolpyruvate + erythrose-4P => chorismate (module M00022, complete in this genome):
1) Phosphoenolpyruvate + D-Erythrose 4-phosphate <=> 2-Dehydro-3-deoxy-D-arabino-heptonate 7-phosphate. Reaction R01826.
2) 2-Dehydro-3-deoxy-D-arabino-heptonate 7-phosphate <=> 3-Dehydroquinate. 2-Dehydro-3-deoxy-D-arabino-heptonate 7-phosphate <=> 3-Dehydroquinate + Orthophosphate (R03083, EC 4.2.3.4). Catalysed by 3-dehydroquinate synthase: aroB (QMQ05_08450).
3) 3-Dehydroquinate <=> 3-Dehydroshikimate. 3-Dehydroquinate <=> 3-Dehydroshikimate + H2O (R03084, EC 4.2.1.10). Catalysed by 3-dehydroquinate dehydratase II: aroQ (QMQ05_12350).
4) 3-Dehydroshikimate <=> Shikimate. Reaction R02413.
5) Shikimate <=> Shikimate 3-phosphate. ATP + Shikimate <=> ADP + Shikimate 3-phosphate (R02412, EC 2.7.1.71). Catalysed by shikimate kinase: QMQ05_08455.
6) Shikimate 3-phosphate <=> 5-O-(1-Carboxyvinyl)-3-phosphoshikimate. Phosphoenolpyruvate + Shikimate 3-phosphate <=> Orthophosphate + 5-O-(1-Carboxyvinyl)-3-phosphoshikimate (R03460, EC 2.5.1.19). Catalysed by 3-phosphoshikimate 1-carboxyvinyltransferase: aroA (QMQ05_05935).
7) 5-O-(1-Carboxyvinyl)-3-phosphoshikimate <=> Chorismate. 5-O-(1-Carboxyvinyl)-3-phosphoshikimate <=> Chorismate + Orthophosphate (R01714, EC 4.2.3.5). Catalysed by chorismate synthase: aroC (QMQ05_08460).

Pentose phosphate pathway, oxidative phase, glucose-6P => ribulose-5P (module M00006, complete in this genome):
1) beta-D-Glucose 6-phosphate <=> D-Glucono-1,5-lactone 6-phosphate. beta-D-Glucose 6-phosphate + NADP+ <=> D-Glucono-1,5-lactone 6-phosphate + NADPH + H+ (R02736, EC 1.1.1.363, 1.1.1.49). Catalysed by glucose-6-phosphate 1-dehydrogenase: zwf (QMQ05_09350). Alternatively: beta-D-Glucose 6-phosphate + NAD+ <=> D-Glucono-1,5-lactone 6-phosphate + NADH + H+ (R10907, EC 1.1.1.363). Catalysed by glucose-6-phosphate 1-dehydrogenase: zwf.
2) D-Glucono-1,5-lactone 6-phosphate <=> 6-Phospho-D-gluconate. D-Glucono-1,5-lactone 6-phosphate + H2O <=> 6-Phospho-D-gluconate (R02035, EC 3.1.1.31). Catalysed by 6-phosphogluconolactonase: pgl (QMQ05_09360).
3) 6-Phospho-D-gluconate <=> D-Ribulose 5-phosphate. 6-Phospho-D-gluconate + NADP+ <=> D-Ribulose 5-phosphate + CO2 + NADPH + H+ (R01528, EC 1.1.1.44). Catalysed by 6-phosphogluconate dehydrogenase: gndA (QMQ05_07585). Alternatively: 6-Phospho-D-gluconate + NAD+ <=> D-Ribulose 5-phosphate + CO2 + NADH + H+ (R10221, EC 1.1.1.343). Catalysed by 6-phosphogluconate dehydrogenase: gndA.

Pyrimidine deoxyribonucleotide biosynthesis, UDP => dTTP (module M00938, complete in this genome):
1) UDP <=> dUDP. Reaction R02018 (nrdE, nrdF), as in step 7 of module M00053.
2) dUDP <=> dUTP. Reaction R02331 (ndk), as in step 8 of module M00053.
3) dUTP <=> dUMP. dUTP + H2O <=> dUMP + Diphosphate (R02100, EC 3.6.1.23). Catalysed by dUTP diphosphatase: dut (QMQ05_09920).
4) dUMP <=> dTMP. Reaction R02101 or R06613.
5) dTMP <=> dTDP. ATP + dTMP <=> ADP + dTDP (R02094, EC 2.7.4.9). Catalysed by dTMP kinase: tmk (QMQ05_02600).
6) dTDP <=> dTTP. ATP + dTDP <=> ADP + dTTP (R02093, EC 2.7.4.6). Catalysed by nucleoside-diphosphate kinase: ndk.

UDP-MurNAc biosynthesis, Fru-6P => UDP-MurNAc (module M00995, complete in this genome):
1) D-Fructose 6-phosphate <=> D-Glucosamine 6-phosphate. L-Glutamine + D-Fructose 6-phosphate <=> L-Glutamate + D-Glucosamine 6-phosphate (R00768, EC 2.6.1.16). Catalysed by glutamine---fructose-6-phosphate transaminase (isomerizing): glmS (QMQ05_11425).
2) D-Glucosamine 6-phosphate <=> alpha-D-Glucosamine 1-phosphate. alpha-D-Glucosamine 1-phosphate <=> D-Glucosamine 6-phosphate (R02060, EC 5.4.2.10). Catalysed by phosphoglucosamine mutase: glmM (QMQ05_11445).
3) alpha-D-Glucosamine 1-phosphate <=> N-Acetyl-alpha-D-glucosamine 1-phosphate. Acetyl-CoA + alpha-D-Glucosamine 1-phosphate <=> CoA + N-Acetyl-alpha-D-glucosamine 1-phosphate (R05332, EC 2.3.1.157). Catalysed by bifunctional UDP-N-acetylglucosamine pyrophosphorylase / glucosamine-1-phosphate N-acetyltransferase: glmU (QMQ05_03835).
4) N-Acetyl-alpha-D-glucosamine 1-phosphate <=> UDP-N-acetyl-alpha-D-glucosamine. UTP + N-Acetyl-alpha-D-glucosamine 1-phosphate <=> Diphosphate + UDP-N-acetyl-alpha-D-glucosamine (R00416, EC 2.7.7.23). Catalysed by bifunctional UDP-N-acetylglucosamine pyrophosphorylase / glucosamine-1-phosphate N-acetyltransferase: glmU.
5) UDP-N-acetyl-alpha-D-glucosamine <=> UDP-N-acetyl-3-(1-carboxyvinyl)-D-glucosamine. Phosphoenolpyruvate + UDP-N-acetyl-alpha-D-glucosamine <=> UDP-N-acetyl-3-(1-carboxyvinyl)-D-glucosamine + Orthophosphate (R00660, EC 2.5.1.7). Catalysed by UDP-N-acetylglucosamine 1-carboxyvinyltransferase: murA (QMQ05_07095).
6) UDP-N-acetyl-3-(1-carboxyvinyl)-D-glucosamine <=> UDP-N-acetylmuramate. Reaction R03191 or R03192.

Methylcitrate cycle (module M00982, complete in this genome):
1) Oxaloacetate + Propanoyl-CoA <=> 2-Methylcitrate. 2-Methylcitrate + CoA <=> Propanoyl-CoA + Oxaloacetate + H2O (R00931, EC 2.3.3.5). Catalysed by 2-methylcitrate synthase: QMQ05_05395.
2) 2-Methylcitrate <=> 2-Methyl-trans-aconitate. Reaction R11263.
3) 2-Methyl-trans-aconitate <=> (Z)-But-2-ene-1,2,3-tricarboxylate. Reaction R11264.
4) (Z)-But-2-ene-1,2,3-tricarboxylate <=> (2S,3R)-3-Hydroxybutane-1,2,3-tricarboxylate. (2S,3R)-3-Hydroxybutane-1,2,3-tricarboxylate <=> (Z)-But-2-ene-1,2,3-tricarboxylate + H2O (R04425, EC 4.2.1.99). Catalysed by aconitate hydratase A / 2-methylisocitrate dehydratase: acnA.
5) (2S,3R)-3-Hydroxybutane-1,2,3-tricarboxylate <=> Succinate. (2S,3R)-3-Hydroxybutane-1,2,3-tricarboxylate <=> Pyruvate + Succinate (R00409, EC 4.1.3.30). Catalysed by isocitrate/methylisocitrate lyase: aceA (QMQ05_01965); methylisocitrate lyase: prpB (QMQ05_05400).
6) Succinate <=> Fumarate. Quinone + Succinate <=> Hydroquinone + Fumarate (R02164, EC 1.3.5.1). Catalysed by succinate dehydrogenase flavoprotein subunit: QMQ05_08860; succinate dehydrogenase cytochrome b subunit: sdhC (QMQ05_03475).
7) Fumarate <=> (S)-Malate. (S)-Malate <=> Fumarate + H2O (R01082, EC 4.2.1.2). Catalysed by fumarate hydratase, class I: QMQ05_12635.
8) (S)-Malate <=> Oxaloacetate. Reaction R00342 or R00361.

Citrate cycle, second carbon oxidation, 2-oxoglutarate => oxaloacetate (module M00011, complete in this genome):
1) 2-Oxoglutarate + Enzyme N6-(lipoyl)lysine => [Dihydrolipoyllysine-residue succinyltransferase] S-succinyldihydrolipoyllysine. Reaction R00621 then R03316 or R01700.
2) [Dihydrolipoyllysine-residue succinyltransferase] S-succinyldihydrolipoyllysine => Succinyl-CoA + Enzyme N6-(dihydrolipoyl)lysine. Reaction R02570.
3) Enzyme N6-(dihydrolipoyl)lysine <=> Enzyme N6-(lipoyl)lysine. Enzyme N6-(dihydrolipoyl)lysine + NAD+ <=> Enzyme N6-(lipoyl)lysine + NADH + H+ (R07618, EC 1.8.1.4). Catalysed by dihydrolipoyl dehydrogenase: lpdA (QMQ05_10020).
4) Succinyl-CoA <=> Succinate. ATP + Succinate + CoA <=> ADP + Orthophosphate + Succinyl-CoA (R00405, EC 6.2.1.5). Catalysed by succinyl-CoA synthetase alpha subunit: sucD (QMQ05_02895); succinyl-CoA synthetase beta subunit: sucC (QMQ05_02890).
5) Succinate <=> Fumarate. Reaction R02164 (QMQ05_08860, sdhC), as in step 6 of module M00982.
6) Fumarate <=> (S)-Malate. Reaction R01082 (QMQ05_12635), as in step 7 of module M00982.
7) (S)-Malate <=> Oxaloacetate. Reaction R00342 or R00361.

Pentose phosphate pathway, non-oxidative phase, fructose-6P => ribose-5P (module M00007, complete in this genome):
1) D-Fructose 6-phosphate + D-Glyceraldehyde 3-phosphate <=> D-Erythrose 4-phosphate + D-Xylulose 5-phosphate (R01067, EC 2.2.1.1). Catalysed by transketolase: tkt (QMQ05_09335).
2) D-Erythrose 4-phosphate + D-Fructose 6-phosphate <=> Sedoheptulose 7-phosphate + D-Glyceraldehyde 3-phosphate. Sedoheptulose 7-phosphate + D-Glyceraldehyde 3-phosphate <=> D-Erythrose 4-phosphate + D-Fructose 6-phosphate (R08575, EC 2.2.1.2). Catalysed by transaldolase: tal (QMQ05_09340).
3) Sedoheptulose 7-phosphate + D-Glyceraldehyde 3-phosphate <=> D-Ribose 5-phosphate + D-Xylulose 5-phosphate (R01641, EC 2.2.1.1). Catalysed by transketolase: tkt.
4) D-Xylulose 5-phosphate <=> D-Ribulose 5-phosphate. D-Ribulose 5-phosphate <=> D-Xylulose 5-phosphate (R01529, EC 5.1.3.1). Catalysed by ribulose-phosphate 3-epimerase: rpe (QMQ05_09685).
5) D-Ribulose 5-phosphate <=> D-Ribose 5-phosphate. Reaction R01056.

Glycine cleavage system (module M00621, complete in this genome):
1) Glycine + Lipoylprotein <=> [Protein]-S8-aminomethyldihydrolipoyllysine + CO2 (R03425, EC 1.4.4.2). Catalysed by glycine cleavage system P protein (glycine dehydrogenase): gcvP (QMQ05_12975).
2) [Protein]-S8-aminomethyldihydrolipoyllysine + Tetrahydrofolate <=> Dihydrolipoylprotein + 5,10-Methylenetetrahydrofolate + Ammonia (R04125, EC 2.1.2.10). Catalysed by glycine cleavage system T protein (aminomethyltransferase): gcvT (QMQ05_12970).
3) Dihydrolipoylprotein <=> Lipoylprotein. Dihydrolipoylprotein + NAD+ <=> Lipoylprotein + NADH + H+ (R03815, EC 1.8.1.4). Catalysed by dihydrolipoyl dehydrogenase: lpdA.
4) From the substrate of step 2: Glycine + Tetrahydrofolate <=> Ammonia + 5,10-Methylenetetrahydrofolate. Glycine + Tetrahydrofolate + NAD+ <=> 5,10-Methylenetetrahydrofolate + Ammonia + CO2 + NADH + H+ (R01221, EC 1.4.1.27). Catalysed by glycine cleavage system P protein (glycine dehydrogenase): gcvP; dihydrolipoyl dehydrogenase: lpdA; glycine cleavage system T protein (aminomethyltransferase): gcvT; glycine cleavage system H protein: gcvH (QMQ05_12965).

dTDP-L-Rha biosynthesis, Glc-1P => dTDP-L-Rha (module M00793, complete in this genome):
1) D-Glucose 1-phosphate <=> dTDP-glucose. dTTP + D-Glucose 1-phosphate <=> Diphosphate + dTDP-glucose (R02328, EC 2.7.7.24). Catalysed by glucose-1-phosphate thymidylyltransferase: rfbA (QMQ05_06785).
2) dTDP-glucose <=> dTDP-4-oxo-6-deoxy-D-glucose. dTDP-glucose <=> dTDP-4-oxo-6-deoxy-D-glucose + H2O (R06513, EC 4.2.1.46). Catalysed by dTDP-glucose 4,6-dehydratase: rfbB (QMQ05_06790).
3) dTDP-4-oxo-6-deoxy-D-glucose <=> dTDP-4-dehydro-beta-L-rhamnose (R06514, EC 5.1.3.13). Catalysed by dTDP-4-dehydrorhamnose 3,5-epimerase/reductase: rfbD (QMQ05_06795).
4) dTDP-4-dehydro-beta-L-rhamnose <=> dTDP-L-rhamnose. dTDP-L-rhamnose + NADP+ <=> dTDP-4-dehydro-beta-L-rhamnose + NADPH + H+ (R02777, EC 1.1.1.133). Catalysed by dTDP-4-dehydrorhamnose 3,5-epimerase/reductase: rfbD.

Lipoic acid biosynthesis, plants and bacteria, octanoyl-ACP => dihydrolipoyl-E2/H (module M00881, complete in this genome):
1) Octanoyl-[acp] <=> [Lipoyl-carrier protein E2]-N6-octanoyl-L-lysine. Octanoyl-[acp] + Lipoyl-carrier protein E2 <=> [Lipoyl-carrier protein E2]-N6-octanoyl-L-lysine + Acyl-carrier protein (R12427, EC 2.3.1.181). Catalysed by lipoyl(octanoyl) transferase: lipB (QMQ05_10040).
2) [Lipoyl-carrier protein E2]-N6-octanoyl-L-lysine <=> Enzyme N6-(dihydrolipoyl)lysine. [Lipoyl-carrier protein E2]-N6-octanoyl-L-lysine + [Fe-S] cluster scaffold protein carrying a [4Fe-4S]2+ cluster + 2 S-Adenosyl-L-methionine + 2 Reduced [2Fe-2S] ferredoxin + 8 H+ <=> Enzyme N6-(dihydrolipoyl)lysine + [Fe-S] cluster scaffold protein + 2 Hydrogen sulfide + 4 Fe2+ + 2 L-Methionine + 2 5'-Deoxyadenosine + 2 Oxidized [2Fe-2S] ferredoxin (R12423, EC 2.8.1.8). Catalysed by lipoyl synthase: lipA (QMQ05_10045).
3) From the substrate of step 1: Octanoyl-[acp] <=> [Glycine cleavage system H]-N6-octanoyl-L-lysine. Octanoyl-[acp] + Glycine cleavage system H <=> [Glycine cleavage system H]-N6-octanoyl-L-lysine + Acyl-carrier protein (R12428, EC 2.3.1.181). Catalysed by lipoyl(octanoyl) transferase: lipB.
